AGORA2 Staphylococcus aureus subsp aureus 21236: Glutathione metabolism
Organism: Staphylococcus aureus subsp aureus 21236
6 reactions and 4 genes.

- L-3-Cyanoalanine + L-glutamate + proton <=> gamma-Glutamyl-beta-cyanoalanine + Water in the cytosol. (5-Glutamyl)-peptide:amino-acid 5-glutamyltransferase (EC 2.3.2.2), encoded by SA21236_RS04835.
- L-3-Cyanoalanine + L-glutamate + 2 proton => gamma-Glutamyl-3-aminopropiononitrile + Carbon dioxide + Water in the cytosol. (5-Glutamyl)-peptide:amino-acid 5-glutamyltransferase (EC 2.3.2.2), encoded by SA21236_RS04835.
- L-cysteinylglycine + Water => L-cysteine + Glycine in the cytosol. Alanyl Aminopeptidase (Cys-Gly) (EC 3.4.11.1, 3.4.11.2, 3.4.11.23, 3.4.13.-, 3.4.13.18), encoded by SA21236_RS04520 or SA21236_RS09720 or SA21236_RS05995.
- ATP + L-cysteine + L-glutamate => ADP + gamma-L-Glutamyl-L-cysteine + proton + hydrogenphosphate in the cytosol. Gamma-Glutamylcysteine Synthetase (EC 6.3.2.2), no gene assigned.
- ATP + gamma-L-Glutamyl-L-cysteine + Glycine => ADP + Reduced glutathione + proton + hydrogenphosphate in the cytosol. Glutathione Synthetase (EC 6.3.2.3), no gene assigned.
- L-cysteinylglycine + L-glutamate => Reduced glutathione + Water in the cytosol. Gamma-glutamyltransferase (EC 2.3.2.2), encoded by SA21236_RS04835.

Genes: SA21236_RS04835, SA21236_RS04520, SA21236_RS09720, SA21236_RS05995